Pathway: Pantothenate and CoA biosynthesis - Haemophilus influenzae F3047 (nontypeable)
KEGG pathway hil00770
Organism: Haemophilus influenzae F3047 (nontypeable) (Prokaryotes > Bacteria > other Gammaproteobacteria > Haemophilus)
Genes are placed on KEGG's reference pathway by orthology. The organism may not use every step.
Class: Metabolism > Metabolism of cofactors and vitamins

## Coenzyme A biosynthesis, pantothenate => CoA (module M00120, complete in this genome)
1) Pantothenate => D-4'-Phosphopantothenate. ATP + Pantothenate <=> ADP + D-4'-Phosphopantothenate (R03018, EC 2.7.1.33). Catalysed by type I pantothenate kinase: HICON_07660.
2) D-4'-Phosphopantothenate => (R)-4'-Phosphopantothenoyl-L-cysteine. CTP + D-4'-Phosphopantothenate + L-Cysteine <=> CMP + Diphosphate + (R)-4'-Phosphopantothenoyl-L-cysteine (R04231, EC 6.3.2.5). Catalysed by phosphopantothenoylcysteine decarboxylase / phosphopantothenate---cysteine ligase: HICON_04460.
3) (R)-4'-Phosphopantothenoyl-L-cysteine => Pantetheine 4'-phosphate. (R)-4'-Phosphopantothenoyl-L-cysteine <=> Pantetheine 4'-phosphate + CO2 (R03269, EC 4.1.1.36). Catalysed by phosphopantothenoylcysteine decarboxylase / phosphopantothenate---cysteine ligase: HICON_04460.
4) Pantetheine 4'-phosphate <=> Dephospho-CoA. ATP + Pantetheine 4'-phosphate <=> Diphosphate + Dephospho-CoA (R03035, EC 2.7.7.3). Catalysed by pantetheine-phosphate adenylyltransferase: HICON_07450.
5) Dephospho-CoA => CoA. ATP + Dephospho-CoA <=> ADP + CoA (R00130, EC 2.7.1.24). Catalysed by dephospho-CoA kinase: HICON_05120.

## Further reactions
L-Valine <=> 3-Methyl-2-oxobutanoic acid. L-Valine + 2-Oxoglutarate <=> 3-Methyl-2-oxobutanoic acid + L-Glutamate (R01214, EC 2.6.1.42). Catalysed by branched-chain amino acid aminotransferase: HICON_01040.
Pantetheine 4'-phosphate <=> Dephospho-CoA. Dephospho-CoA + H2O <=> Pantetheine 4'-phosphate + AMP (R03036, EC 3.6.1.9). Catalysed by nucleoside triphosphate diphosphatase: HICON_09540.
CoA + Apo-[acyl-carrier protein] => Acyl-carrier protein + Adenosine 3',5'-bisphosphate. CoA + Apo-[acyl-carrier protein] <=> Adenosine 3',5'-bisphosphate + Acyl-carrier protein (R01625, EC 2.7.8.-). Catalysed by 4'-phosphopantetheinyl transferase: HICON_13210.
Pyruvate => (S)-2-Acetolactate. (S)-2-Acetolactate + CO2 <=> 2 Pyruvate (R00226, EC 2.2.1.6). Catalysed by acetolactate synthase I/II/III large subunit: HICON_00180; acetolactate synthase I/III small subunit: HICON_00170.
(S)-2-Acetolactate => (R)-2,3-Dihydroxy-3-methylbutanoate. (R)-2,3-Dihydroxy-3-methylbutanoate + NADP+ <=> (S)-2-Acetolactate + NADPH + H+ (R04439, EC 1.1.1.86). Catalysed by ketol-acid reductoisomerase: HICON_08060.
(R)-2,3-Dihydroxy-3-methylbutanoate => 3-Methyl-2-oxobutanoic acid. (R)-2,3-Dihydroxy-3-methylbutanoate <=> 3-Methyl-2-oxobutanoic acid + H2O (R04441, EC 4.2.1.9). Catalysed by dihydroxy-acid dehydratase: HICON_06600.
Pantetheine => Pantetheine 4'-phosphate. ATP + Pantetheine <=> ADP + Pantetheine 4'-phosphate (R02971, EC 2.7.1.33). Catalysed by type I pantothenate kinase: HICON_07660.
N-((R)-Pantothenoyl)-L-cysteine => (R)-4'-Phosphopantothenoyl-L-cysteine. ATP + N-((R)-Pantothenoyl)-L-cysteine <=> ADP + (R)-4'-Phosphopantothenoyl-L-cysteine (R04391, EC 2.7.1.33). Catalysed by type I pantothenate kinase: HICON_07660.

## Modules complete in this genome
Valine/isoleucine biosynthesis, pyruvate => valine / 2-oxobutanoate => isoleucine (M00019)
Coenzyme A biosynthesis, pantothenate => CoA (M00120)
